BiGGr 562_61465: Glutamate metabolism
Organism: Escherichia coli (genome 562.61465)
4 reactions and 6 genes.
The model file names no subsystems; reactions are grouped by the subsystem or pathway that their identifiers have in BiGG, VMH, KEGG or MetaCyc, so a group may be only a fragment of its pathway.

- L-glutamine + water → L-glutamate(1-) + ammonium in the periplasm. glutaminase (EC 1.4.1.13, 1.4.7.1, 3.5.1.2), encoded by HJDMNIBI_03639.
- L-glutamate(1-) + hydron → gamma-aminobutyric acid + carbon dioxide in the cytosol. Glutamate Decarboxylase (EC 4.1.1.15), encoded by HJDMNIBI_04238 or HJDMNIBI_02126.
- 2-oxoglutarate(2-) + L-glutamine + hydron + NADPH(4-) → 2 L-glutamate(1-) + NADP(3-) in the cytosol. glutamate synthase (NADPH) (EC 1.4.1.13), encoded by HJDMNIBI_03941 and HJDMNIBI_03940.
- ATP(4-) + L-glutamate(1-) + ammonium → ADP(3-) + L-glutamine + hydron + hydrogenphosphate in the cytosol. glutamine synthetase (EC 6.3.1.2), encoded by HJDMNIBI_04602.